Pathway: Protein processing in endoplasmic reticulum - Chryseobacterium sp. 3008163
KEGG pathway chrs04141
Organism: Chryseobacterium sp. 3008163 (Prokaryotes > Bacteria > Bacteroidota > Chryseobacterium)
Derived from the reference map by orthology, which does not show that the pathway is active here.
Only part of this genome's gene assignments is listed here.
Class: Genetic Information Processing > Folding, sorting and degradation

The endoplasmic reticulum (ER) is a subcellular organelle where proteins are folded with the help of lumenal chaperones. Newly synthesized peptides enter the ER via the sec61 pore and are glycosylated. Correctly folded proteins are packaged into transport vesicles that shuttle them to the Golgi complex. Misfolded proteins are retained within the ER lumen in complex with molecular chaperones. Proteins that are terminally misfolded bind to BiP and are directed toward degradation through the proteasome in a process called ER-associated degradation (ERAD). Accumulation of misfolded proteins in the ER causes ER stress and activates a signaling pathway called the unfolded protein response (UPR). In certain severe situations, however, the protective mechanisms activated by the UPR are not sufficient to restore normal ER function and cells die by apoptosis.

## Genes
* htpG (EAG08_07685): molecular chaperone HtpG [K04079]
* EAG08_17430: Hsp20/alpha crystallin family protein [K13993]
